AGORA 1.03 Campylobacter upsaliensis JV21: Purine synthesis
Organism: Campylobacter upsaliensis JV21
11 reactions and 13 genes.

1. adenylsuccinate lyase (ADSL1r), EC 4.3.2.2
   N6-(1,2-Dicarboxyethyl)-AMP ⇌ AMP + Fumarate  (cytosol)
   Genes: 888826.3.peg.1282 or 888826.3.peg.416

2. adenylosuccinate lyase (ADSL2r), EC 4.3.2.2
   (S)-2-[5-Amino-1-(5-phospho-D-ribosyl)imidazole-4-carboxamido]succinate ⇌ 5-Amino-1-(5-Phospho-D-ribosyl)imidazole-4-carboxamide + Fumarate  (cytosol)
   Genes: 888826.3.peg.1282 or 888826.3.peg.416

3. Phosphoribosylaminoimidazolecarboxamide Formyltransferase (AICART), EC 2.1.2.3
   10-Formyltetrahydrofolate + 5-Amino-1-(5-Phospho-D-ribosyl)imidazole-4-carboxamide ⇌ 5-Formamido-1-(5-phospho-D-ribosyl)imidazole-4-carboxamide + 5,6,7,8-Tetrahydrofolate  (cytosol)
   Genes: 888826.3.peg.578

4. IMP Cyclohydrolase (IMPC), EC 2.1.2.3, 3.5.4.10
   Water + IMP ⇌ 5-Formamido-1-(5-phospho-D-ribosyl)imidazole-4-carboxamide  (cytosol)
   Genes: 888826.3.peg.578

5. Glutamine Phosphoribosyldiphosphate Amidotransferase (GLUPRT), EC 2.4.2.14
   L-glutamine + Water + 5-Phospho-alpha-D-ribose 1-diphosphate → L-glutamate(1-) + Diphosphate + 5-Phospho-beta-D-ribosylamine  (cytosol)
   Genes: 888826.3.peg.1024 or 888826.3.peg.1139

6. phosphoribosylglycinamide synthetase (PRAGS)
   ATP + Glycine + 5-Phospho-beta-D-ribosylamine → ADP + N1-(5-Phospho-D-ribosyl)glycinamide + proton + hydrogenphosphate  (cytosol)
   Genes: 888826.3.peg.623

7. phosphoribosylglycinamide formyltransferase, irreversible (GARFTi)
   10-Formyltetrahydrofolate + N1-(5-Phospho-D-ribosyl)glycinamide → N2-Formyl-N1-(5-phospho-D-ribosyl)glycinamide + proton + 5,6,7,8-Tetrahydrofolate  (cytosol)
   Genes: 888826.3.peg.951

8. Phosphoribosylformylglycinamidine Synthase (PRFGS), EC 6.3.5.3
   ATP + N2-Formyl-N1-(5-phospho-D-ribosyl)glycinamide + L-glutamine + Water → ADP + 2-(Formamido)-N1-(5-phospho-D-ribosyl)acetamidine + L-glutamate(1-) + proton + hydrogenphosphate  (cytosol)
   Genes: (888826.3.peg.1494 and 888826.3.peg.1495) or 888826.3.peg.474

9. phosphoribosylaminoimidazole synthase (PRAIS), EC 6.3.3.1
   ATP + 2-(Formamido)-N1-(5-phospho-D-ribosyl)acetamidine → ADP + 5-amino-1-(5-phospho-D-ribosyl)imidazole + 2 proton + hydrogenphosphate  (cytosol)
   Genes: 888826.3.peg.1416

10. Phosphoribosylaminoimidazole carboxylase (AIRC4)
   5-amino-1-(5-phospho-D-ribosyl)imidazole + ATP + Bicarbonate → 5-amino-1-(5-phospho-D-ribosyl)imidazole-4-carboxylate + ADP + proton + hydrogenphosphate  (cytosol)
   Genes: 888826.3.peg.560

11. phosphoribosylaminoimidazolesuccinocarboxamide synthase (PRASCSi), EC 6.3.2.6
   5-amino-1-(5-phospho-D-ribosyl)imidazole-4-carboxylate + L-aspartate(1-) + ATP → (S)-2-[5-Amino-1-(5-phospho-D-ribosyl)imidazole-4-carboxamido]succinate + ADP + proton + hydrogenphosphate  (cytosol)
   Genes: 888826.3.peg.1496